A KEGG organism pathway
Organism: Mycobacterium tuberculosis 7199-99 (Prokaryotes > Bacteria > Actinomycetota > Mycobacterium)
The steps and any description are KEGG's general ones. This genome's genes are matched to them by orthology.
Only part of this genome's gene assignments is listed here.

Reactions
* 2-Hydroxy-2,4-pentadienoate => 4-Hydroxy-2-oxopentanoate. 2-Hydroxy-2,4-pentadienoate + H2O <=> 4-Hydroxy-2-oxopentanoate (R02601, EC 4.2.1.80). Catalysed by 2-keto-4-pentenoate hydratase: hasE (MT7199_3598).
* 4-Hydroxy-2-oxopentanoate => Pyruvate + Acetaldehyde. Acetaldehyde + Pyruvate <=> 4-Hydroxy-2-oxopentanoate (R00750, EC 4.1.3.39). Catalysed by 4-hydroxy 2-oxovalerate aldolase: MT7199_3532, hsaF (MT7199_3596).
* Acetaldehyde => Acetyl-CoA. Acetaldehyde + CoA + NAD+ <=> Acetyl-CoA + NADH + H+ (R00228, EC 1.2.1.10). Catalysed by acetaldehyde dehydrogenase: hsaG (MT7199_3597).
* trans-Cinnamate => cis-3-(3-Carboxyethenyl)-3,5-cyclohexadiene-1,2-diol. trans-Cinnamate + Oxygen + NADH + H+ <=> cis-3-(3-Carboxyethenyl)-3,5-cyclohexadiene-1,2-diol + NAD+ (R06783, EC 1.14.12.19). Catalysed by 3-phenylpropionate/trans-cinnamate dioxygenase ferredoxin reductase component: MT7199_1895.
* 2-Carboxy-2,5-dihydro-5-oxofuran-2-acetate => 2-Oxo-2,3-dihydrofuran-5-acetate. 2-Carboxy-2,5-dihydro-5-oxofuran-2-acetate <=> 2-Oxo-2,3-dihydrofuran-5-acetate + CO2 (R03470, EC 4.1.1.44). Catalysed by 4-carboxymuconolactone decarboxylase: MT7199_0792.
* 3,4-Dihydroxy-9,10-secoandrosta-1,3,5(10)-triene-9,17-dione => 3-Hydroxy-5,9,17-trioxo-4,5:9,10-disecoandrosta-1(10),2-dien-4-oate. 3,4-Dihydroxy-9,10-secoandrosta-1,3,5(10)-triene-9,17-dione + Oxygen <=> 3-Hydroxy-5,9,17-trioxo-4,5:9,10-disecoandrosta-1(10),2-dien-4-oate (R04597, EC 1.13.11.25). Catalysed by 3,4-dihydroxy-9,10-secoandrosta-1,3,5(10)-triene-9,17-dione 4,5-dioxygenase: MT7199_3631.
* 3-Hydroxy-5,9,17-trioxo-4,5:9,10-disecoandrosta-1(10),2-dien-4-oate => 3-[(3aS,4S,7aS)-7a-Methyl-1,5-dioxo-octahydro-1H-inden-4-yl]propanoate. 3-Hydroxy-5,9,17-trioxo-4,5:9,10-disecoandrosta-1(10),2-dien-4-oate + H2O <=> 3-[(3aS,4S,7aS)-7a-Methyl-1,5-dioxo-octahydro-1H-inden-4-yl]propanoate + (2Z,4Z)-2-Hydroxyhexa-2,4-dienoate (R09883, EC 3.7.1.17). Catalysed by 4,5:9,10-diseco-3-hydroxy-5,9,17-trioxoandrosta-1(10),2-diene-4-oate hydrolase: MT7199_3632.
* Phenylpropanoate => cis-3-(Carboxy-ethyl)-3,5-cyclo-hexadiene-1,2-diol. Phenylpropanoate + Oxygen + NADH + H+ <=> cis-3-(Carboxy-ethyl)-3,5-cyclo-hexadiene-1,2-diol + NAD+ (R06782, EC 1.14.12.19). Catalysed by 3-phenylpropionate/trans-cinnamate dioxygenase ferredoxin reductase component: MT7199_1895.
* 1-Hydroxymethylnaphthalene => 1-Naphthaldehyde. 1-Hydroxymethylnaphthalene + NAD+ <=> 1-Naphthaldehyde + NADH + H+ (R06917, EC 1.1.1.1). Catalysed by S-(hydroxymethyl)glutathione dehydrogenase / alcohol dehydrogenase: MT7199_0782; alcohol dehydrogenase, propanol-preferring: MT7199_1888.
* (2-Naphthyl)methanol => 2-Naphthaldehyde. (2-Naphthyl)methanol + NAD+ <=> 2-Naphthaldehyde + NADH + H+ (R06927, EC 1.1.1.1). Catalysed by S-(hydroxymethyl)glutathione dehydrogenase / alcohol dehydrogenase: MT7199_0782; alcohol dehydrogenase, propanol-preferring: MT7199_1888.

Name of this pathway: Degradation of aromatic compounds - Mycobacterium tuberculosis 7199-99
KEGG pathway mtub01220
Class: Pathway map
